A KEGG organism pathway
Organism: Amyelois transitella (navel orangeworm) (Eukaryotes > Animals > Insects > Lepidoptera)
Derived from the reference map by orthology, which does not show that the pathway is active here.
Only part of this genome's gene assignments is listed here.

[Reaction sequence 1 (genes listed for only part of it)]
Step 1: IMP => N6-(1,2-Dicarboxyethyl)-AMP. GTP + IMP + L-Aspartate <=> GDP + Orthophosphate + N6-(1,2-Dicarboxyethyl)-AMP (R01135, EC 6.3.4.4). Catalysed by adenylosuccinate synthase: Adss (106136239).
Step 2: N6-(1,2-Dicarboxyethyl)-AMP => AMP. N6-(1,2-Dicarboxyethyl)-AMP <=> Fumarate + AMP (R01083, EC 4.3.2.2). Catalysed by adenylosuccinate lyase: Adsl (106142507).
Step 3: AMP <=> ADP. ATP + AMP <=> 2 ADP (R00127, EC 2.7.4.3). Catalysed by adenylate kinase: Ak6 (106142487). Alternatively: Nucleoside triphosphate + AMP <=> NDP + ADP (R00333, EC 2.7.4.10). Catalysed by nucleoside-triphosphate--adenylate kinase: Ak3 (106136951).
Step 4: ADP <=> ATP. Reaction R00331.

[Reaction sequence 2 (genes listed for only part of it)]
Step 1: UDP <=> dUDP. dUDP + Thioredoxin disulfide + H2O <=> Thioredoxin + UDP (R02018, EC 1.17.4.1). Catalysed by ribonucleoside-diphosphate reductase subunit M1: RnrL (106132441); ribonucleoside-diphosphate reductase subunit M2: RnrS (106136074).
Step 2: dUDP <=> dUTP. Reaction R02331.
Step 3: dUTP => dUMP. dUTP + H2O <=> dUMP + Diphosphate (R02100, EC 3.6.1.23). Catalysed by dUTP diphosphatase: dUTPase (106131683).
Step 4: dUMP => dTMP. dUMP + 5,10-Methylenetetrahydrofolate <=> Dihydrofolate + dTMP (R02101, EC 2.1.1.45). Catalysed by thymidylate synthase: Tyms (106131241).
Step 5: dTMP => dTDP. ATP + dTMP <=> ADP + dTDP (R02094, EC 2.7.4.9). Catalysed by dTMP kinase: 106142667.
Step 6: dTDP <=> dTTP. Reaction R02093.

[Reaction sequence 3 (genes listed for only part of it)]
Step 1: IMP => Xanthosine 5'-phosphate. IMP + NAD+ + H2O <=> Xanthosine 5'-phosphate + NADH + H+ (R01130, EC 1.1.1.205). Catalysed by IMP dehydrogenase: ras (106131216).
Step 2: Xanthosine 5'-phosphate => GMP. ATP + Xanthosine 5'-phosphate + Ammonia <=> AMP + Diphosphate + GMP (R01230, EC 6.3.5.2). Catalysed by GMP synthase (glutamine-hydrolysing): bur (106143394). Alternatively: ATP + Xanthosine 5'-phosphate + L-Glutamine + H2O <=> AMP + Diphosphate + GMP + L-Glutamate (R01231, EC 6.3.5.2). Catalysed by GMP synthase (glutamine-hydrolysing): bur.
Step 3: GMP <=> GDP. ATP + GMP <=> ADP + GDP (R00332, EC 2.7.4.8). Catalysed by guanylate kinase: 106135515.
Step 4: GDP <=> GTP. Reaction R00330.

[Reaction sequence 4 (genes listed for only part of it)]
Step 1: ADP => dADP. dADP + Thioredoxin disulfide + H2O <=> Thioredoxin + ADP (R02017, EC 1.17.4.1). Catalysed by ribonucleoside-diphosphate reductase subunit M1: RnrL; ribonucleoside-diphosphate reductase subunit M2: RnrS.
Step 2: dADP <=> dATP. Reaction R01137.
Step 3: New starting compound: GDP => dGDP. dGDP + Thioredoxin disulfide + H2O <=> GDP + Thioredoxin (R02019, EC 1.17.4.1). Catalysed by ribonucleoside-diphosphate reductase subunit M1: RnrL; ribonucleoside-diphosphate reductase subunit M2: RnrS.
Step 4: dGDP <=> dGTP. Reaction R01857.
Step 5: New starting compound: CDP => dCDP. dCDP + Thioredoxin disulfide + H2O <=> Thioredoxin + CDP (R02024, EC 1.17.4.1). Catalysed by ribonucleoside-diphosphate reductase subunit M1: RnrL; ribonucleoside-diphosphate reductase subunit M2: RnrS.
Step 6: dCDP <=> dCTP. Reaction R02326.
Step 7: New starting compound: UDP <=> dUDP. Reaction R02018 (RnrL, RnrS), as in step 1 of reaction sequence 2.
Step 8: dUDP <=> dUTP. Reaction R02331.

[Reaction sequence 5 (genes listed for only part of it)]
Step 1: UMP <=> UDP. ATP + UMP <=> ADP + UDP (R00158, EC 2.7.4.14). Catalysed by UMP-CMP kinase: Dak1 (106139343).
Step 2: UDP <=> UTP. Reaction R00156.
Step 3: UTP => CTP. ATP + UTP + Ammonia <=> ADP + Orthophosphate + CTP (R00571, EC 6.3.4.2). Catalysed by CTP synthase: Ctps (106143254). Alternatively: ATP + UTP + L-Glutamine + H2O <=> ADP + Orthophosphate + CTP + L-Glutamate (R00573, EC 6.3.4.2). Catalysed by CTP synthase: Ctps.
Step 4: CTP <=> CDP. Reaction R00570.

[Reaction sequence 6 (genes listed for only part of it)]
Step 1: GMP => Guanosine. Reaction R01227.
Step 2: Guanosine <=> Guanine. Guanosine + Orthophosphate <=> Guanine + alpha-D-Ribose 1-phosphate (R02147, EC 2.4.2.1). Catalysed by purine-nucleoside phosphorylase: 106135106.
Step 3: Guanine => Xanthine. Guanine + H2O <=> Xanthine + Ammonia (R01676, EC 3.5.4.3). Catalysed by guanine deaminase: 106131578.
Step 4: Xanthine => Urate. Reaction R02103 or R02107.

[Further reactions]
- Adenosine => Inosine. Adenosine + H2O <=> Inosine + Ammonia (R01560, EC 3.5.4.4). Catalysed by adenosine deaminase CECR1: 106143592.
- Inosine <=> Hypoxanthine. Inosine + Orthophosphate <=> Hypoxanthine + alpha-D-Ribose 1-phosphate (R01863, EC 2.4.2.1). Catalysed by purine-nucleoside phosphorylase: 106135106.
- Adenine <=> AMP. AMP + Diphosphate <=> Adenine + 5-Phospho-alpha-D-ribose 1-diphosphate (R00190, EC 2.4.2.7). Catalysed by adenine phosphoribosyltransferase: Aprt (106138516).
- GDP => GMP. GDP + H2O <=> GMP + Orthophosphate (R00328, EC 3.6.1.6). Catalysed by ectonucleoside triphosphate diphosphohydrolase 5/6: NTPase (106133248); soluble calcium-activated nucleotidase 1: 106142585.
- GMP => IMP. IMP + Ammonia + NADP+ <=> GMP + NADPH + H+ (R01134, EC 1.7.1.7). Catalysed by GMP reductase: 106135842.
- dGMP => Deoxyguanosine. dGMP + H2O <=> Deoxyguanosine + Orthophosphate (R01968, EC 3.1.3.89). Catalysed by 5'-deoxynucleotidase: 106140091.
- Deoxyguanosine <=> Guanine. Deoxyguanosine + Orthophosphate <=> Guanine + 2-Deoxy-D-ribose 1-phosphate (R01969, EC 2.4.2.1). Catalysed by purine-nucleoside phosphorylase: 106135106.
- dGMP <=> dGDP. ATP + dGMP <=> ADP + dGDP (R02090, EC 2.7.4.8). Catalysed by guanylate kinase: 106135515.
- Uridine <=> Uracil. Uridine + Orthophosphate <=> Uracil + alpha-D-Ribose 1-phosphate (R01876, EC 2.4.2.3). Catalysed by uridine phosphorylase: 106138478.
- CMP <=> CDP. ATP + CMP <=> ADP + CDP (R00512, EC 2.7.4.14). Catalysed by UMP-CMP kinase: Dak1.
- Cytidine => Uridine. Cytidine + H2O <=> Uridine + Ammonia (R01878, EC 3.5.4.5). Catalysed by cytidine deaminase: 106134286.
- dCMP => dUMP. dCMP + H2O <=> dUMP + Ammonia (R01663, EC 3.5.4.12). Catalysed by dCMP deaminase: 106139414.
- dUMP => dUDP. ATP + dUMP <=> ADP + dUDP (R02098, EC 2.7.4.9). Catalysed by dTMP kinase: 106142667.
- dUMP => Deoxyuridine. dUMP + H2O <=> Deoxyuridine + Orthophosphate (R02102, EC 3.1.3.89). Catalysed by 5'-deoxynucleotidase: 106140091.
- dCMP => Deoxycytidine. dCMP + H2O <=> Deoxycytidine + Orthophosphate (R01664, EC 3.1.3.89). Catalysed by 5'-deoxynucleotidase: 106140091.
- dCMP <=> dCDP. ATP + dCMP <=> ADP + dCDP (R01665, EC 2.7.4.14). Catalysed by UMP-CMP kinase: Dak1.
- Deoxycytidine => Deoxyuridine. Deoxycytidine + H2O <=> Deoxyuridine + Ammonia (R02485, EC 3.5.4.5). Catalysed by cytidine deaminase: 106134286.
- dTMP => Thymidine. dTMP + H2O <=> Thymidine + Orthophosphate (R01569, EC 3.1.3.89). Catalysed by 5'-deoxynucleotidase: 106140091.
- Adenosine <=> AMP. ATP + Adenosine <=> ADP + AMP (R00185, EC 2.7.1.20). Catalysed by adenosine kinase: Adk2 (106134549).
- Adenosine <=> Adenine. Adenosine + Orthophosphate <=> Adenine + alpha-D-Ribose 1-phosphate (R01561, EC 2.4.2.1). Catalysed by purine-nucleoside phosphorylase: 106135106.
- Xanthosine <=> Xanthine. Xanthosine + Orthophosphate <=> Xanthine + alpha-D-Ribose 1-phosphate (R02297, EC 2.4.2.1). Catalysed by purine-nucleoside phosphorylase: 106135106.
- ATP => ADP. ATP + H2O <=> ADP + Orthophosphate (R00086, EC 3.6.1.15). Catalysed by nucleoside-triphosphatase: 106142490.
- XTP => Xanthosine 5'-phosphate. XTP + H2O <=> Xanthosine 5'-phosphate + Diphosphate (R02720, EC 3.6.1.66). Catalysed by XTP/dITP diphosphohydrolase: 106143126.
- dITP => 2'-Deoxyinosine 5'-phosphate. dITP + H2O <=> 2'-Deoxyinosine 5'-phosphate + Diphosphate (R03531, EC 3.6.1.66). Catalysed by XTP/dITP diphosphohydrolase: 106143126.
- 2'-Deoxyinosine 5'-phosphate => Deoxyinosine. 2'-Deoxyinosine 5'-phosphate + H2O <=> Deoxyinosine + Orthophosphate (R12958, EC 3.1.3.89). Catalysed by 5'-deoxynucleotidase: 106140091.
- Deoxyinosine <=> Hypoxanthine. Deoxyinosine + Orthophosphate <=> Hypoxanthine + 2-Deoxy-D-ribose 1-phosphate (R02748, EC 2.4.2.1). Catalysed by purine-nucleoside phosphorylase: 106135106.
- IDP => IMP. IDP + H2O <=> IMP + Orthophosphate (R00961, EC 3.6.1.6). Catalysed by ectonucleoside triphosphate diphosphohydrolase 5/6: NTPase; soluble calcium-activated nucleotidase 1: 106142585.
- dAMP <=> dADP. ATP + dAMP <=> ADP + dADP (R01547, EC 2.7.4.3). Catalysed by adenylate kinase: Ak6.
- dAMP => Deoxyadenosine. dAMP + H2O <=> Deoxyadenosine + Orthophosphate (R02088, EC 3.1.3.89). Catalysed by 5'-deoxynucleotidase: 106140091.
- Deoxyadenosine => Deoxyinosine. Deoxyadenosine + H2O <=> Deoxyinosine + Ammonia (R02556, EC 3.5.4.4). Catalysed by adenosine deaminase CECR1: 106143592.
- Deoxyadenosine <=> Adenine. Deoxyadenosine + Orthophosphate <=> Adenine + 2-Deoxy-D-ribose 1-phosphate (R02557, EC 2.4.2.1). Catalysed by purine-nucleoside phosphorylase: 106135106.

The pathway described above: Nucleotide metabolism - Amyelois transitella (navel orangeworm)
KEGG pathway atra01232
Class: Pathway map

[Modules complete in this genome]
- Adenine ribonucleotide biosynthesis, IMP => ADP,ATP (M00049)
- Pyrimidine deoxyribonucleotide biosynthesis, UDP => dTTP (M00938)
